MetaCyc:NAD(P)/NADPH interconversion in an organism or community that the file does not name
Subsystem of Model Exported from COBRA Toolbox (emilpaulitz/PCM), a genome-scale metabolic model of an organism or community that the file does not name. It holds 4 reactions and 1 gene.

- Adenosine 5-triphosphate + NAD+ => NADP+ + Adenosine 5-diphosphate + H+, proton in the chloroplast. NAD kinase (EC 2.7.1.23), encoded by ATTanz_1_1G29840. Rhea 18629, 18630; KEGG R00104; MetaNetX MNXR101882.
- NAD+ + NADPH <=> NADH + NADP+ in the chloroplast. NADPH:NAD+ oxidoreductase (EC 1.6.1.1, 1.6.1.2, 1.6.1.3), no gene assigned. Rhea 11692, 11693; KEGG R00112; MetaNetX MNXR101898.
- H2O, water + NADP+ => NAD+ + Orthophosphate in the chloroplast. NADP+ 2'-phosphohydrolase (EC 3.1.3.108), no gene assigned. Rhea 28050, 28051; KEGG R00118; MetaNetX MNXR101798. Evidence and GPR from Uniprot or BRENDA
- Adenosine 5-triphosphate + NADH => NADPH + Adenosine 5-diphosphate + H+, proton in the chloroplast. ATP:NADH 2'-phosphotransferase (EC 2.7.1.86), no gene assigned. Rhea 12260, 12261; KEGG R00105; MetaNetX MNXR106390. Evidence and GPR from Uniprot or BRENDA